AGORA2 Staphylococcus epidermidis VCU123: Fatty acid synthesis
Organism: Staphylococcus epidermidis VCU123
120 reactions and 15 genes.

- 2-methylpropionyl-ACP,isobutyryl-ACP + H+ + Malonyl-[acyl-carrier protein] → 4-methyl-3-oxo-pentanoyl-ACP + acyl carrier protein + CO2 in the cytosol. 2-methylpropionyl-ACPmalonyl-[acyl-carrier-protein] C-acyltransferase (decarboxylating) (EC 2.3.1.41), encoded by SEVCU123_RS01510 and SEVCU123_RS01505.
- 4-methyl-3-oxo-pentanoyl-ACP + H+ + NADPH ⇌ 4-methyl-3-hydroxy-pentanoyl-ACP + NADP+ in the cytosol. 4-methyl-3-oxo-pentanoyl-ACPNADP+ oxidoreductase (EC 1.1.1.100), encoded by SEVCU123_RS08975 or SEVCU123_RS05260 or SEVCU123_RS08980 or SEVCU123_RS07835.
- 3-methylbutanoyl-ACP,isovaleryl-ACP + H+ + Malonyl-[acyl-carrier protein] → 5-methyl-3-oxo-hexanoyl-ACP + acyl carrier protein + CO2 in the cytosol. 3-methylbutanoyl-ACPmalonyl-[acyl-carrier-protein] C-acyltransferase (decarboxylating) (EC 2.3.1.41), encoded by SEVCU123_RS01505 and SEVCU123_RS01510.
- 5-methyl-3-oxo-hexanoyl-ACP + H+ + NADPH ⇌ 5-methyl-3-hydroxy-hexanoyl-ACP + NADP+ in the cytosol. 5-methyl-3-oxo-hexanoyl-ACPNADP+ oxidoreductase (EC 1.1.1.100), encoded by SEVCU123_RS05260 or SEVCU123_RS08975 or SEVCU123_RS08980 or SEVCU123_RS07835.
- 5-methyl-3-hydroxy-hexanoyl-ACP → 5-methyl-trans-hex-2-enoyl-ACP + H2O in the cytosol. 5-methyl-3-hydroxy-hexanoyl-ACP hydro-lyase (EC 4.2.1.59), no gene assigned.
- 5-methyl-trans-hex-2-enoyl-ACP + H+ + NADH → 5-methyl-hexanoyl-ACP + NAD+ in the cytosol. 5-methyl-trans-hex-2-enoyl-ACPNAD+ oxidoreductase (A-specific) (EC 1.3.1.9), encoded by SEVCU123_RS02180.
- 5-methyl-hexanoyl-ACP + H+ + Malonyl-[acyl-carrier protein] → 7-methyl-3-oxo-octanoyl-ACP + acyl carrier protein + CO2 in the cytosol. 5-methyl-hexanoyl-ACPmalonyl-[acyl-carrier-protein] C-acyltransferase (decarboxylating) (EC 2.3.1.41), encoded by SEVCU123_RS01510 and SEVCU123_RS01505.
- 7-methyl-3-oxo-octanoyl-ACP + H+ + NADPH ⇌ 7-methyl-3-hydroxy-octanoyl-ACP + NADP+ in the cytosol. 7-methyl-3-oxo-octanoyl-ACPNADP+ oxidoreductase (EC 1.1.1.100), encoded by SEVCU123_RS08980 or SEVCU123_RS07835 or SEVCU123_RS08975 or SEVCU123_RS05260.
- 7-methyl-3-hydroxy-octanoyl-ACP → 7-methyl-trans-oct-2-enoyl-ACP + H2O in the cytosol. 7-methyl-3-hydroxy-octanoyl-ACP hydro-lyase (EC 4.2.1.59), no gene assigned.
- 7-methyl-trans-oct-2-enoyl-ACP + H+ + NADH → 7-methyl-octanoyl-ACP + NAD+ in the cytosol. 7-methyl-trans-oct-2-enoyl-ACPNAD+ oxidoreductase (A-specific) (EC 1.3.1.9), encoded by SEVCU123_RS02180.
- 7-methyl-octanoyl-ACP + H+ + Malonyl-[acyl-carrier protein] → 9-methyl-3-oxo-decanoyl-ACP + acyl carrier protein + CO2 in the cytosol. 7-methyl-octanoyl-ACPmalonyl-[acyl-carrier-protein] C-acyltransferase (decarboxylating) (EC 2.3.1.41), encoded by SEVCU123_RS01510 and SEVCU123_RS01505.
- 9-methyl-3-oxo-decanoyl-ACP + H+ + NADPH ⇌ 9-methyl-3-hydroxy-decanoyl-ACP + NADP+ in the cytosol. 9-methyl-3-oxo-decanoyl-ACPNADP+ oxidoreductase (EC 1.1.1.100), encoded by SEVCU123_RS08975 or SEVCU123_RS05260 or SEVCU123_RS08980 or SEVCU123_RS07835.
- 9-methyl-3-hydroxy-decanoyl-ACP → 9-methyl-trans-dec-2-enoyl-ACP + H2O in the cytosol. 9-methyl-3-hydroxy-decanoyl-ACP hydro-lyase (EC 4.2.1.59), no gene assigned.
- 9-methyl-trans-dec-2-enoyl-ACP + H+ + NADH → 9-methyl-decanoyl-ACP + NAD+ in the cytosol. 9-methyl-trans-dec-2-enoyl-ACPNAD+ oxidoreductase (A-specific) (EC 1.3.1.9), encoded by SEVCU123_RS02180.
- 9-methyl-decanoyl-ACP + H+ + Malonyl-[acyl-carrier protein] → 11-methyl-3-oxo-dodecanoyl-ACP + acyl carrier protein + CO2 in the cytosol. 9-methyl-decanoyl-ACPmalonyl-[acyl-carrier-protein] C-acyltransferase (decarboxylating) (EC 2.3.1.41), encoded by SEVCU123_RS01510 and SEVCU123_RS01505.
- 11-methyl-3-oxo-dodecanoyl-ACP + H+ + NADPH ⇌ 11-methyl-3-hydroxy-dodecanoyl-ACP + NADP+ in the cytosol. 11-methyl-3-oxo-dodecanoyl-ACPNADP+ oxidoreductase (EC 1.1.1.100), encoded by SEVCU123_RS07835 or SEVCU123_RS08980 or SEVCU123_RS05260 or SEVCU123_RS08975.
- 11-methyl-3-hydroxy-dodecanoyl-ACP → 11-methyl-trans-dodec-2-enoyl-ACP + H2O in the cytosol. 11-methyl-3-hydroxy-dodecanoyl-ACP hydro-lyase (EC 4.2.1.59), no gene assigned.
- 11-methyl-trans-dodec-2-enoyl-ACP + H+ + NADH → 11-methyl-dodecanoyl-ACP + NAD+ in the cytosol. 11-methyl-trans-dodec-2-enoyl-ACPNAD+ oxidoreductase (A-specific) (EC 1.3.1.9), encoded by SEVCU123_RS02180.
- 11-methyl-dodecanoyl-ACP + H+ + Malonyl-[acyl-carrier protein] → 13-methyl-3-oxo-tetra-decanoyl-ACP + acyl carrier protein + CO2 in the cytosol. 11-methyl-dodecanoyl-ACPmalonyl-[acyl-carrier-protein] C-acyltransferase (decarboxylating) (EC 2.3.1.41), encoded by SEVCU123_RS01505 and SEVCU123_RS01510.
- 13-methyl-3-oxo-tetra-decanoyl-ACP + H+ + NADPH ⇌ 13-methyl-3-hydroxy-tetra-decanoyl-ACP + NADP+ in the cytosol. 13-methyl-3-oxo-tetra-decanoyl-ACPNADP+ oxidoreductase (EC 1.1.1.100), encoded by SEVCU123_RS08975 or SEVCU123_RS05260 or SEVCU123_RS08980 or SEVCU123_RS07835.
- 13-methyl-3-hydroxy-tetra-decanoyl-ACP → 13-methyl-trans-tetra-dec-2-enoyl-ACP + H2O in the cytosol. 13-methyl-3-hydroxy-tetra-decanoyl-ACP hydro-lyase (EC 4.2.1.59), no gene assigned.
- 13-methyl-trans-tetra-dec-2-enoyl-ACP + H+ + NADH → 13-methyl-tetra-decanoyl-ACP + NAD+ in the cytosol. 13-methyl-trans-tetra-dec-2-enoyl-ACPNAD+ oxidoreductase (A-specific) (EC 1.3.1.9), encoded by SEVCU123_RS02180.
- 13-methyl-tetra-decanoyl-ACP + H+ + Malonyl-[acyl-carrier protein] → 15-methyl-3-oxo-hexa-decanoyl-ACP + acyl carrier protein + CO2 in the cytosol. 13-methyl-tetra-decanoyl-ACPmalonyl-[acyl-carrier-protein] C-acyltransferase (decarboxylating) (EC 2.3.1.41), encoded by SEVCU123_RS01510 and SEVCU123_RS01505.
- 15-methyl-3-oxo-hexa-decanoyl-ACP + H+ + NADPH ⇌ 15-methyl-3-hydroxy-hexa-decanoyl-ACP + NADP+ in the cytosol. 15-methyl-3-oxo-hexa-decanoyl-ACPNADP+ oxidoreductase (EC 1.1.1.100), encoded by SEVCU123_RS08980 or SEVCU123_RS07835 or SEVCU123_RS05260 or SEVCU123_RS08975.
- 15-methyl-3-hydroxy-hexa-decanoyl-ACP → 15-methyl-trans-hexa-dec-2-enoyl-ACP + H2O in the cytosol. 15-methyl-3-hydroxy-hexa-decanoyl-ACP hydro-lyase (EC 4.2.1.59), no gene assigned.
- 15-methyl-trans-hexa-dec-2-enoyl-ACP + H+ + NADH → 15-methyl-hexa-decanoyl-ACP + NAD+ in the cytosol. 15-methyl-trans-hexa-dec-2-enoyl-ACPNAD+ oxidoreductase (A-specific) (EC 1.3.1.9), encoded by SEVCU123_RS02180.
- 2-methylbutanoyl-ACP,2-methylbutyryl-ACP + H+ + Malonyl-[acyl-carrier protein] → 4-methyl-3-oxo-hexanoyl-ACP + acyl carrier protein + CO2 in the cytosol. 4-methyl-3-oxo-hexanoyl-ACPmalonyl-[acyl-carrier-protein] C-acyltransferase (decarboxylating) (EC 2.3.1.41), encoded by SEVCU123_RS01505 and SEVCU123_RS01510.
- 4-methyl-3-oxo-hexanoyl-ACP + H+ + NADPH ⇌ 4-methyl-3-hydroxy-hexanoyl-ACP + NADP+ in the cytosol. 4-methyl-3-oxo-hexanoyl-ACPNADP+ oxidoreductase (EC 1.1.1.100), encoded by SEVCU123_RS05260 or SEVCU123_RS08975 or SEVCU123_RS07835 or SEVCU123_RS08980.
- 4-methyl-3-hydroxy-hexanoyl-ACP → 4-methyl-trans-hex-2-enoyl-ACP + H2O in the cytosol. 4-methyl-3-hydroxy-hexanoyl-ACP hydro-lyase (EC 4.2.1.59), no gene assigned.
- 4-methyl-trans-hex-2-enoyl-ACP + H+ + NADH → 4-methyl-hexanoyl-ACP + NAD+ in the cytosol. 4-methyl-trans-hex-2-enoyl-ACPNAD+ oxidoreductase (A-specific) (EC 1.3.1.9), encoded by SEVCU123_RS02180.
- 4-methyl-hexanoyl-ACP + H+ + Malonyl-[acyl-carrier protein] → 6-methyl-3-oxo-octanoyl-ACP + acyl carrier protein + CO2 in the cytosol. 4-methyl-hexanoyl-ACPmalonyl-[acyl-carrier-protein] C-acyltransferase (decarboxylating) (EC 2.3.1.41), encoded by SEVCU123_RS01510 and SEVCU123_RS01505.
- 6-methyl-3-oxo-octanoyl-ACP + H+ + NADPH ⇌ 6-methyl-3-hydroxy-octanoyl-ACP + NADP+ in the cytosol. 6-methyl-3-oxo-octanoyl-ACPNADP+ oxidoreductase (EC 1.1.1.100), encoded by SEVCU123_RS08975 or SEVCU123_RS05260 or SEVCU123_RS08980 or SEVCU123_RS07835.
- 6-methyl-3-hydroxy-octanoyl-ACP → 6-methyl-trans-oct-2-enoyl-ACP + H2O in the cytosol. 6-methyl-3-hydroxy-octanoyl-ACP hydro-lyase (EC 4.2.1.59), no gene assigned.
- 6-methyl-trans-oct-2-enoyl-ACP + H+ + NADH → 6-methyl-octanoyl-ACP + NAD+ in the cytosol. 6-methyl-trans-oct-2-enoyl-ACPNAD+ oxidoreductase (A-specific) (EC 1.3.1.9), encoded by SEVCU123_RS02180.
- 6-methyl-octanoyl-ACP + H+ + Malonyl-[acyl-carrier protein] → 8-methyl-3-oxo-decanoyl-ACP + acyl carrier protein + CO2 in the cytosol. 6-methyl-octanoyl-ACPmalonyl-[acyl-carrier-protein] C-acyltransferase (decarboxylating) (EC 2.3.1.41), encoded by SEVCU123_RS01505 and SEVCU123_RS01510.
- 8-methyl-3-oxo-decanoyl-ACP + H+ + NADPH ⇌ 8-methyl-3-hydroxy-decanoyl-ACP + NADP+ in the cytosol. 8-methyl-3-oxo-decanoyl-ACPNADP+ oxidoreductase (EC 1.1.1.100), encoded by SEVCU123_RS07835 or SEVCU123_RS08980 or SEVCU123_RS05260 or SEVCU123_RS08975.
- 8-methyl-3-hydroxy-decanoyl-ACP → 8-methyl-trans-dec-2-enoyl-ACP + H2O in the cytosol. 8-methyl-3-hydroxy-decanoyl-ACP hydro-lyase (EC 4.2.1.59), no gene assigned.
- 8-methyl-trans-dec-2-enoyl-ACP + H+ + NADH → 8-methyl-decanoyl-ACP + NAD+ in the cytosol. 8-methyl-trans-dec-2-enoyl-ACPNAD+ oxidoreductase (A-specific) (EC 1.3.1.9), encoded by SEVCU123_RS02180.
- 8-methyl-decanoyl-ACP + H+ + Malonyl-[acyl-carrier protein] → 10-methyl-3-oxo-dodecanoyl-ACP + acyl carrier protein + CO2 in the cytosol. 8-methyl-decanoyl-ACPmalonyl-[acyl-carrier-protein] C-acyltransferase (decarboxylating) (EC 2.3.1.41), encoded by SEVCU123_RS01505 and SEVCU123_RS01510.
- 10-methyl-3-oxo-dodecanoyl-ACP + H+ + NADPH ⇌ 10-methyl-3-hydroxy-dodecanoyl-ACP + NADP+ in the cytosol. 10-methyl-3-oxo-dodecanoyl-ACPNADP+ oxidoreductase (EC 1.1.1.100), encoded by SEVCU123_RS05260 or SEVCU123_RS08975 or SEVCU123_RS07835 or SEVCU123_RS08980.
- 10-methyl-3-hydroxy-dodecanoyl-ACP → 10-methyl-trans-dodec-2-enoyl-ACP + H2O in the cytosol. 10-methyl-3-hydroxy-dodecanoyl-ACP hydro-lyase (EC 4.2.1.59), no gene assigned.
- 10-methyl-trans-dodec-2-enoyl-ACP + H+ + NADH → 10-methyl-dodecanoyl-ACP + NAD+ in the cytosol. 10-methyl-trans-dodec-2-enoyl-ACPNAD+ oxidoreductase (A-specific) (EC 1.3.1.9), encoded by SEVCU123_RS02180.
- 10-methyl-dodecanoyl-ACP + H+ + Malonyl-[acyl-carrier protein] → 12-methyl-3-oxo-tetra-decanoyl-ACP + acyl carrier protein + CO2 in the cytosol. 10-methyl-dodecanoyl-ACPmalonyl-[acyl-carrier-protein] C-acyltransferase (decarboxylating) (EC 2.3.1.41), encoded by SEVCU123_RS01505 and SEVCU123_RS01510.
- 12-methyl-3-oxo-tetra-decanoyl-ACP + H+ + NADPH ⇌ 12-methyl-3-hydroxy-tetra-decanoyl-ACP + NADP+ in the cytosol. 12-methyl-3-oxo-tetra-decanoyl-ACPNADP+ oxidoreductase (EC 1.1.1.100), encoded by SEVCU123_RS08975 or SEVCU123_RS05260 or SEVCU123_RS08980 or SEVCU123_RS07835.
- 12-methyl-3-hydroxy-tetra-decanoyl-ACP → 12-methyl-trans-tetra-dec-2-enoyl-ACP + H2O in the cytosol. 12-methyl-3-hydroxy-tetra-decanoyl-ACP hydro-lyase (EC 4.2.1.59), no gene assigned.
- 12-methyl-trans-tetra-dec-2-enoyl-ACP + H+ + NADH → 12-methyl-tetra-decanoyl-ACP + NAD+ in the cytosol. 12-methyl-trans-tetra-dec-2-enoyl-ACPNAD+ oxidoreductase (A-specific) (EC 1.3.1.9), encoded by SEVCU123_RS02180.
- 12-methyl-tetra-decanoyl-ACP + H+ + Malonyl-[acyl-carrier protein] → 14-methyl-3-oxo-hexa-decanoyl-ACP + acyl carrier protein + CO2 in the cytosol. 12-methyl-tetra-decanoyl-ACPmalonyl-[acyl-carrier-protein] C-acyltransferase (decarboxylating) (EC 2.3.1.41), encoded by SEVCU123_RS01505 and SEVCU123_RS01510.
- 14-methyl-3-oxo-hexa-decanoyl-ACP + H+ + NADPH ⇌ 14-methyl-3-hydroxy-hexa-decanoyl-ACP + NADP+ in the cytosol. 14-methyl-3-oxo-hexa-decanoyl-ACPNADP+ oxidoreductase (EC 1.1.1.100), encoded by SEVCU123_RS08980 or SEVCU123_RS07835 or SEVCU123_RS05260 or SEVCU123_RS08975.
- 14-methyl-3-hydroxy-hexa-decanoyl-ACP → 14-methyl-trans-hexa-dec-2-enoyl-ACP + H2O in the cytosol. 14-methyl-3-hydroxy-hexa-decanoyl-ACP hydro-lyase (EC 4.2.1.59), no gene assigned.
- 14-methyl-trans-hexa-dec-2-enoyl-ACP + H+ + NADH → 14-methyl-hexa-decanoyl-ACP + NAD+ in the cytosol. 14-methyl-trans-hexa-dec-2-enoyl-ACPNAD+ oxidoreductase (A-specific) (EC 1.3.1.9), encoded by SEVCU123_RS02180.
- 10-methyl-trans-undec-2-enoyl-ACP + H+ + NADH → 10-methyl-undecanoyl-ACP + NAD+ in the cytosol. 10-methyl-trans-undec-2-enoyl-ACPNAD+ oxidoreductase (A-specific) (EC 1.3.1.9), encoded by SEVCU123_RS02180.
- 10-methyl-undecanoyl-ACP + H+ + Malonyl-[acyl-carrier protein] → 12-methyl-3-oxo-tridecanoyl-ACP + acyl carrier protein + CO2 in the cytosol. 10-methyl-undecanoyl-ACPmalonyl-[acyl-carrier-protein] C-acyltransferase (decarboxylating) (EC 2.3.1.41), encoded by SEVCU123_RS01510 and SEVCU123_RS01505.
- 12-methyl-3-oxo-tridecanoyl-ACP + H+ + NADPH ⇌ 12-methyl-3-hydroxy-tridecanoyl-ACP + NADP+ in the cytosol. 12-methyl-3-oxo-tridecanoyl-ACPNADP+ oxidoreductase (EC 1.1.1.100), encoded by SEVCU123_RS07835 or SEVCU123_RS08980 or SEVCU123_RS08975 or SEVCU123_RS05260.
- 12-methyl-trans-tridec-2-enoyl-ACP + H+ + NADH → 12-methyl-tridecanoyl-ACP + NAD+ in the cytosol. 12-methyl-trans-tridec-2-enoyl-ACPNAD+ oxidoreductase (A-specific) (EC 1.3.1.9), encoded by SEVCU123_RS02180.
- 12-methyl-tridecanoyl-ACP + H+ + Malonyl-[acyl-carrier protein] → 14-methyl-3-oxo-pentadecanoyl-ACP + acyl carrier protein + CO2 in the cytosol. 12-methyl-tridecanoyl-ACPmalonyl-[acyl-carrier-protein] C-acyltransferase (decarboxylating) (EC 2.3.1.41), encoded by SEVCU123_RS01510 and SEVCU123_RS01505.
- 14-methyl-3-oxo-pentadecanoyl-ACP + H+ + NADPH ⇌ 14-methyl-3-hydroxy-pentadecanoyl-ACP + NADP+ in the cytosol. 14-methyl-3-oxo-pentadecanoyl-ACPNADP+ oxidoreductase (EC 1.1.1.100), encoded by SEVCU123_RS08975 or SEVCU123_RS05260 or SEVCU123_RS08980 or SEVCU123_RS07835.
- 14-methyl-trans-pentadec-2-enoyl-ACP + H+ + NADH → 14-methyl-pentadecanoyl-ACP + NAD+ in the cytosol. 14-methyl-trans-pentadec-2-enoyl-ACPNAD+ oxidoreductase (A-specific) (EC 1.3.1.9), encoded by SEVCU123_RS02180.
- 4-methyl-trans-pent-2-enoyl-ACP + H+ + NADH → 4-methyl-pentanoyl-ACP + NAD+ in the cytosol. 4-methyl-trans-pent-2-enoyl-ACPNAD+ oxidoreductase (A-specific) (EC 1.3.1.9), encoded by SEVCU123_RS02180.
- 4-methyl-pentanoyl-ACP + H+ + Malonyl-[acyl-carrier protein] → 6-methyl-3-oxo-heptanoyl-ACP + acyl carrier protein + CO2 in the cytosol. 4-methyl-pentanoyl-ACPmalonyl-[acyl-carrier-protein] C-acyltransferase (decarboxylating) (EC 2.3.1.41), encoded by SEVCU123_RS01510 and SEVCU123_RS01505.
- 6-methyl-3-oxo-heptanoyl-ACP + H+ + NADPH ⇌ 6-methyl-3-hydroxy-heptanoyl-ACP + NADP+ in the cytosol. 6-methyl-3-oxo-heptanoyl-ACPNADP+ oxidoreductase (EC 1.1.1.100), encoded by SEVCU123_RS08980 or SEVCU123_RS07835 or SEVCU123_RS05260 or SEVCU123_RS08975.
- 6-methyl-trans-hept-2-enoyl-ACP + H+ + NADH → 6-methyl-heptanoyl-ACP + NAD+ in the cytosol. 6-methyl-trans-hept-2-enoyl-ACPNAD+ oxidoreductase (A-specific) (EC 1.3.1.9), encoded by SEVCU123_RS02180.
- 6-methyl-heptanoyl-ACP + H+ + Malonyl-[acyl-carrier protein] → 8-methyl-3-oxo-nonanoyl-ACP + acyl carrier protein + CO2 in the cytosol. 6-methyl-heptanoyl-ACPmalonyl-[acyl-carrier-protein] C-acyltransferase (decarboxylating) (EC 2.3.1.41), encoded by SEVCU123_RS01510 and SEVCU123_RS01505.
- 8-methyl-3-oxo-nonanoyl-ACP + H+ + NADPH ⇌ 8-methyl-3-hydroxy-nonanoyl-ACP + NADP+ in the cytosol. 8-methyl-3-oxo-nonanoyl-ACPNADP+ oxidoreductase (EC 1.1.1.100), encoded by SEVCU123_RS08980 or SEVCU123_RS07835 or SEVCU123_RS08975 or SEVCU123_RS05260.
- 8-methyl-trans-non-2-enoyl-ACP + H+ + NADH → 8-methyl-nonanoyl-ACP + NAD+ in the cytosol. 8-methyl-trans-non-2-enoyl-ACPNAD+ oxidoreductase (A-specific) (EC 1.3.1.9), encoded by SEVCU123_RS02180.
- 8-methyl-nonanoyl-ACP + H+ + Malonyl-[acyl-carrier protein] → 10-methyl-3-oxo-undecanoyl-ACP + acyl carrier protein + CO2 in the cytosol. 8-methyl-nonanoyl-ACPmalonyl-[acyl-carrier-protein] C-acyltransferase (decarboxylating) (EC 2.3.1.41), encoded by SEVCU123_RS01505 and SEVCU123_RS01510.
- 10-methyl-3-oxo-undecanoyl-ACP + H+ + NADPH ⇌ 10-methyl-3-hydroxy-undecanoyl-ACP + NADP+ in the cytosol. 10-methyl-3-oxo-undecanoyl-ACPNADP+ oxidoreductase (EC 1.1.1.100), encoded by SEVCU123_RS08975 or SEVCU123_RS05260 or SEVCU123_RS08980 or SEVCU123_RS07835.
- (R)-3-hydroxybutanoyl-CoA(4-) ⇌ crotonoyl-CoA(4-) + H2O in the cytosol. 3-hydroxyacyl-CoA ((R)-3-hydroxybutanoyl-CoA) (EC 4.2.1.55), encoded by SEVCU123_RS09260.
- ATP + CoA + tetradecanoate (n-C14:0) → AMP + Diphosphate + Tetradecanoyl-CoA (n-C14:0CoA) in the cytosol. Fatty-Acid- Coenzyme A Ligase (Tetradecanoate) (EC 6.2.1.3), encoded by SEVCU123_RS09365 or WP_002470586.1 or SEVCU123_RS00495.
- ATP + CoA + Hexadecanoate (n-C16:0) → AMP + Palmitoyl-CoA (n-C16:0CoA) + Diphosphate in the cytosol. C160 Fatty Acid Activation (EC 6.2.1.3), encoded by WP_002470586.1 or SEVCU123_RS09365 or SEVCU123_RS00495.
- ATP + CoA + Hexadecenoate (n-C16:1) ⇌ AMP + Hexadecenoyl-CoA (n-C16:1CoA) + Diphosphate in the cytosol. Fatty-Acid- Coenzyme A Ligase (Hexadecenoate), encoded by SEVCU123_RS00495 or WP_002470586.1 or SEVCU123_RS09365.
- ATP + CoA + octadecanoate (n-C18:0) → AMP + Diphosphate + Stearoyl-CoA (n-C18:0CoA) in the cytosol. C180 Fatty Acid Activation (EC 6.2.1.3), encoded by SEVCU123_RS00495 or WP_002470586.1 or SEVCU123_RS09365.
- ATP + CoA + octadecenoate (n-C18:1) → AMP + Octadecenoyl-CoA (n-C18:1CoA) + Diphosphate in the cytosol. C181 Fatty Acid Activation (EC 6.2.1.3), encoded by SEVCU123_RS00495 or SEVCU123_RS09365 or WP_002470586.1.
- ATP + CoA + Fatty acid (Anteiso-C15:0) ⇌ fa4coa,Anteiso-C15:0 CoA Anteisopentadecanoyl-CoA + AMP + Diphosphate in the cytosol. fatty-acid--CoA ligase (ANTEISO15) (EC 6.2.1.3), encoded by SEVCU123_RS09365 or WP_002470586.1 or SEVCU123_RS00495.
- ATP + CoA + Fatty acid (Anteiso-C17:0) ⇌ fa12coa,Anteiso-C17:0 CoA Anteisoheptadecanoyl-CoA + AMP + Diphosphate in the cytosol. fatty-acid--CoA ligase (ANTEISO17) (EC 6.2.1.3), encoded by SEVCU123_RS09365 or WP_002470586.1 or SEVCU123_RS00495.
- ATP + CoA + Fatty acid (Iso-C14:0) ⇌ AMP + fa1coa,Iso-C14:0 CoA Isotetradecanoyl-CoA + Diphosphate in the cytosol. fatty-acid--CoA ligase (ISO14) (EC 6.2.1.3), encoded by WP_002470586.1 or SEVCU123_RS09365 or SEVCU123_RS00495.
- ATP + CoA + Fatty acid (Iso-C15:0) ⇌ AMP + fa3coa,Iso-C15:0 CoA Isopentadecanoyl-CoA + Diphosphate in the cytosol. fatty-acid--CoA ligase (ISO15) (EC 6.2.1.3), encoded by SEVCU123_RS00495 or SEVCU123_RS09365 or WP_002470586.1.
- ATP + CoA + Fatty acid (iso-C16:0) ⇌ AMP + fa6coa,Iso-C16:0 CoA Isohexadecanoyl-CoA + Diphosphate in the cytosol. fatty-acid--CoA ligase (ISO16) (EC 6.2.1.3), encoded by SEVCU123_RS09365 or WP_002470586.1 or SEVCU123_RS00495.
- ATP + CoA + Fatty acid (Iso-C17:0) ⇌ AMP + fa11coa, Iso-C17:0 CoA Isoheptadecanoyl-CoA + Diphosphate in the cytosol. fatty-acid--CoA ligase (ISO17) (EC 6.2.1.3), encoded by SEVCU123_RS00495 or WP_002470586.1 or SEVCU123_RS09365.
- Acetoacetyl-CoA + H+ + NADH ⇌ (S)-3-hydroxybutanoyl-CoA(4-) + NAD+ in the cytosol. 3-hydroxyacyl-CoA dehydrogenase (acetoacetyl-CoA) (EC 1.1.1.35), encoded by ((EQW00_RS03020 or SEVCU123_RS09255 or SEVCU123_RS09700) and unknown gene) or (SEVCU123_RS09255 or SEVCU123_RS09700 or EQW00_RS03020).
- 3-Oxohexanoyl-CoA + H+ + NADH ⇌ (S)-3-Hydroxyhexanoyl-CoA + NAD+ in the cytosol. 3-hydroxyacyl-CoA dehydrogenase (3-oxohexanoyl-CoA) (EC 1.1.1.35), encoded by ((SEVCU123_RS09700 or SEVCU123_RS09255 or EQW00_RS03020) and unknown gene) or (SEVCU123_RS09700 or SEVCU123_RS09255 or EQW00_RS03020).
- 3-Oxooctanoyl-CoA + H+ + NADH ⇌ (S)-3-Hydroxyoctanoyl-CoA + NAD+ in the cytosol. 3-hydroxyacyl-CoA dehydrogenase (3-oxooctanoyl-CoA) (EC 1.1.1.35), encoded by (unknown gene and (EQW00_RS03020 or SEVCU123_RS09700 or SEVCU123_RS09255)) or (SEVCU123_RS09700 or SEVCU123_RS09255 or EQW00_RS03020).
- 3-Oxodecanoyl-CoA + H+ + NADH ⇌ (S)-3-Hydroxydecanoyl-CoA + NAD+ in the cytosol. 3-hydroxyacyl-CoA dehydrogenase (3-oxodecanoyl-CoA) (EC 1.1.1.35), encoded by ((SEVCU123_RS09255 or SEVCU123_RS09700 or EQW00_RS03020) and unknown gene) or (EQW00_RS03020 or SEVCU123_RS09255 or SEVCU123_RS09700).
- 3-Oxododecanoyl-CoA + H+ + NADH ⇌ (S)-3-Hydroxydodecanoyl-CoA + NAD+ in the cytosol. 3-hydroxyacyl-CoA dehydrogenase (3-oxododecanoyl-CoA) (EC 1.1.1.35), encoded by (unknown gene and (SEVCU123_RS09255 or SEVCU123_RS09700 or EQW00_RS03020)) or (SEVCU123_RS09255 or SEVCU123_RS09700 or EQW00_RS03020).
- 3-Oxotetradecanoyl-CoA + H+ + NADH ⇌ (S)-3-Hydroxytetradecanoyl-CoA + NAD+ in the cytosol. 3-hydroxyacyl-CoA dehydrogenase (3-oxotetradecanoyl-CoA) (EC 1.1.1.35), encoded by ((SEVCU123_RS09255 or SEVCU123_RS09700 or EQW00_RS03020) and unknown gene) or (EQW00_RS03020 or SEVCU123_RS09700 or SEVCU123_RS09255).
- 3-oxopalmitoyl-CoA(4-) + H+ + NADH ⇌ (S)-3-Hydroxyhexadecanoyl-CoA + NAD+ in the cytosol. 3-hydroxyacyl-CoA dehydrogenase (3-oxohexadecanoyl-CoA) (EC 1.1.1.35), encoded by (unknown gene and (SEVCU123_RS09255 or SEVCU123_RS09700 or EQW00_RS03020)) or (EQW00_RS03020 or SEVCU123_RS09700 or SEVCU123_RS09255).
- (2S,3S)-3-hydroxy-2-methylbutanoyl-CoA(4-) + NAD+ ⇌ 2-methylacetoacetyl-CoA(4-) + H+ + NADH in the cytosol. 3-hydroxyacyl-CoA dehydrogenase (2-Methylacetoacetyl-CoA) (EC 1.1.1.35), encoded by (unknown gene and (SEVCU123_RS09700 or SEVCU123_RS09255 or EQW00_RS03020)) or (SEVCU123_RS09700 or SEVCU123_RS09255 or EQW00_RS03020).
- (3S)-3-Hydroxyadipyl-CoA + NAD+ → H+ + NADH + 3-Oxoadipyl-CoA in the cytosol. 3-hydroxyadipyl-CoA dehydrogenase (NADH) (EC 1.1.1.35), encoded by ((EQW00_RS03020 or SEVCU123_RS09255 or SEVCU123_RS09700) and unknown gene) or (EQW00_RS03020 or SEVCU123_RS09255 or SEVCU123_RS09700).
- Acetyl-ACP + H+ + Malonyl-[acyl-carrier protein] → acyl carrier protein + Acetoacetyl-ACP + CO2 in the cytosol. beta-ketoacyl-ACP synthase (EC 2.3.1.41), encoded by SEVCU123_RS01510 and SEVCU123_RS01505.
- Acetoacetyl-ACP + H+ + NADPH ⇌ (3R)-3-Hydroxyacyl-[acyl-carrier protein] + NADP+ in the cytosol. 3-oxoacyl-[acyl-carrier-protein] reductase (n-C4:0) (EC 1.1.1.100), encoded by SEVCU123_RS07835 or SEVCU123_RS08980 or SEVCU123_RS05260 or SEVCU123_RS08975.
- (3R)-3-Hydroxyacyl-[acyl-carrier protein] → But-2-enoyl-[acyl-carrier protein] + H2O in the cytosol. 3-hydroxyacyl-[acyl-carrier-protein] dehydratase (n-C4:0) (EC 4.2.1.59), no gene assigned.
- But-2-enoyl-[acyl-carrier protein] + H+ + NADH → Butyryl-ACP (n-C4:0ACP) + NAD+ in the cytosol. enoyl-[acyl-carrier-protein] reductase (NADH) (n-C4:0) (EC 1.3.1.9), encoded by SEVCU123_RS02180.
- Butyryl-ACP (n-C4:0ACP) + H+ + Malonyl-[acyl-carrier protein] → 3-Oxohexanoyl-[acyl-carrier protein] + acyl carrier protein + CO2 in the cytosol. 3-oxoacyl-[acyl-carrier-protein] synthase (n-C6:0) (EC 2.3.1.41), encoded by SEVCU123_RS01510 and SEVCU123_RS01505.
- 3-Oxohexanoyl-[acyl-carrier protein] + H+ + NADPH ⇌ (R)-3-Hydroxyhexanoyl-[acyl-carrier protein] + NADP+ in the cytosol. 3-oxoacyl-[acyl-carrier-protein] reductase (n-C6:0) (EC 1.1.1.100), encoded by SEVCU123_RS05260 or SEVCU123_RS08975 or SEVCU123_RS08980 or SEVCU123_RS07835.
- (R)-3-Hydroxyhexanoyl-[acyl-carrier protein] → H2O + trans-Hex-2-enoyl-[acyl-carrier protein] in the cytosol. 3-hydroxyacyl-[acyl-carrier-protein] dehydratase (n-C6:0) (EC 4.2.1.59), no gene assigned.
- H+ + NADH + trans-Hex-2-enoyl-[acyl-carrier protein] → Hexanoyl-ACP (n-C6:0ACP) + NAD+ in the cytosol. enoyl-[acyl-carrier-protein] reductase (NADH) (n-C6:0) (EC 1.3.1.9), encoded by SEVCU123_RS02180.
- H+ + Hexanoyl-ACP (n-C6:0ACP) + Malonyl-[acyl-carrier protein] → 3-Oxooctanoyl-[acyl-carrier protein] + acyl carrier protein + CO2 in the cytosol. 3-oxoacyl-[acyl-carrier-protein] synthase (n-C8:0) (EC 2.3.1.41), encoded by SEVCU123_RS01510 and SEVCU123_RS01505.
- 3-Oxooctanoyl-[acyl-carrier protein] + H+ + NADPH ⇌ (R)-3-Hydroxyoctanoyl-[acyl-carrier protein] + NADP+ in the cytosol. 3-oxoacyl-[acyl-carrier-protein] reductase (n-C8:0) (EC 1.1.1.100), encoded by SEVCU123_RS08975 or SEVCU123_RS05260 or SEVCU123_RS07835 or SEVCU123_RS08980.
- (R)-3-Hydroxyoctanoyl-[acyl-carrier protein] → H2O + trans-Oct-2-enoyl-[acyl-carrier protein] in the cytosol. 3-hydroxyacyl-[acyl-carrier-protein] dehydratase (n-C8:0) (EC 4.2.1.59), no gene assigned.
- H+ + NADH + trans-Oct-2-enoyl-[acyl-carrier protein] → NAD+ + Octanoyl-ACP (n-C8:0ACP) in the cytosol. enoyl-[acyl-carrier-protein] reductase (NADH) (n-C8:0) (EC 1.3.1.9), encoded by SEVCU123_RS02180.
- H+ + Malonyl-[acyl-carrier protein] + Octanoyl-ACP (n-C8:0ACP) → 3-Oxodecanoyl-[acyl-carrier protein] + acyl carrier protein + CO2 in the cytosol. 3-oxoacyl-[acyl-carrier-protein] synthase (n-C10:0) (EC 2.3.1.41), encoded by SEVCU123_RS01505 and SEVCU123_RS01510.
- 3-Oxodecanoyl-[acyl-carrier protein] + H+ + NADPH ⇌ (R)-3-Hydroxydecanoyl-[acyl-carrier protein] + NADP+ in the cytosol. 3-oxoacyl-[acyl-carrier-protein] reductase (n-C10:0) (EC 1.1.1.100), encoded by SEVCU123_RS08980 or SEVCU123_RS07835 or SEVCU123_RS08975 or SEVCU123_RS05260.
- (R)-3-Hydroxydecanoyl-[acyl-carrier protein] → H2O + trans-Dec-2-enoyl-[acyl-carrier protein] in the cytosol. 3-hydroxyacyl-[acyl-carrier-protein] dehydratase (n-C10:0) (EC 4.2.1.59), no gene assigned.
- H+ + NADH + trans-Dec-2-enoyl-[acyl-carrier protein] → Decanoyl-ACP (n-C10:0ACP) + NAD+ in the cytosol. enoyl-[acyl-carrier-protein] reductase (NADH) (n-C10:0) (EC 1.3.1.9), encoded by SEVCU123_RS02180.
- Decanoyl-ACP (n-C10:0ACP) + H+ + Malonyl-[acyl-carrier protein] → 3-Oxododecanoyl-[acyl-carrier protein] + acyl carrier protein + CO2 in the cytosol. 3-oxoacyl-[acyl-carrier-protein] synthase (n-C12:0) (EC 2.3.1.41), encoded by SEVCU123_RS01510 and SEVCU123_RS01505.
- 3-Oxododecanoyl-[acyl-carrier protein] + H+ + NADPH ⇌ (R)-3-Hydroxydodecanoyl-[acyl-carrier protein] + NADP+ in the cytosol. 3-oxoacyl-[acyl-carrier-protein] reductase (n-C12:0) (EC 1.1.1.100), encoded by SEVCU123_RS08980 or SEVCU123_RS07835 or SEVCU123_RS05260 or SEVCU123_RS08975.
- (R)-3-Hydroxydodecanoyl-[acyl-carrier protein] → H2O + trans-Dodec-2-enoyl-[acyl-carrier protein] in the cytosol. 3-hydroxyacyl-[acyl-carrier-protein] dehydratase (n-C12:0) (EC 4.2.1.59), no gene assigned.
- H+ + NADH + trans-Dodec-2-enoyl-[acyl-carrier protein] → Dodecanoyl-ACP (n-C12:0ACP) + NAD+ in the cytosol. enoyl-[acyl-carrier-protein] reductase (NADH) (n-C12:0) (EC 1.3.1.9), encoded by SEVCU123_RS02180.
- Dodecanoyl-ACP (n-C12:0ACP) + H+ + Malonyl-[acyl-carrier protein] → 3-Oxotetradecanoyl-[acyl-carrier protein] + acyl carrier protein + CO2 in the cytosol. 3-oxoacyl-[acyl-carrier-protein] synthase (n-C14:0) (EC 2.3.1.41), encoded by SEVCU123_RS01510 and SEVCU123_RS01505.
- 3-Oxotetradecanoyl-[acyl-carrier protein] + H+ + NADPH ⇌ (R)-3-Hydroxytetradecanoyl-[acyl-carrier protein] + NADP+ in the cytosol. 3-oxoacyl-[acyl-carrier-protein] reductase (n-C14:0) (EC 1.1.1.100), encoded by SEVCU123_RS07835 or SEVCU123_RS08980 or SEVCU123_RS08975 or SEVCU123_RS05260.
- (R)-3-Hydroxytetradecanoyl-[acyl-carrier protein] → H2O + trans-Tetradec-2-enoyl-[acyl-carrier protein] in the cytosol. 3-hydroxyacyl-[acyl-carrier-protein] dehydratase (n-C14:0) (EC 4.2.1.59), no gene assigned.
- H+ + NADH + trans-Tetradec-2-enoyl-[acyl-carrier protein] → Myristoyl-ACP (n-C14:0ACP) + NAD+ in the cytosol. enoyl-[acyl-carrier-protein] reductase (NADH) (n-C14:0) (EC 1.3.1.9), encoded by SEVCU123_RS02180.
- H+ + Malonyl-[acyl-carrier protein] + Myristoyl-ACP (n-C14:0ACP) → 3-Oxohexadecanoyl-[acyl-carrier protein] + acyl carrier protein + CO2 in the cytosol. 3-oxoacyl-[acyl-carrier-protein] synthase (n-C16:0) (EC 2.3.1.41), encoded by SEVCU123_RS01505 and SEVCU123_RS01510.
- 3-Oxohexadecanoyl-[acyl-carrier protein] + H+ + NADPH ⇌ R-3-hydroxypalmitoyl-[acyl-carrier protein] + NADP+ in the cytosol. 3-oxoacyl-[acyl-carrier-protein] reductase (n-C16:0) (EC 1.1.1.100), encoded by SEVCU123_RS08980 or SEVCU123_RS07835 or SEVCU123_RS08975 or SEVCU123_RS05260.
- R-3-hydroxypalmitoyl-[acyl-carrier protein] → H2O + trans-Hexadec-2-enoyl-[acyl-carrier protein] in the cytosol. 3-hydroxyacyl-[acyl-carrier-protein] dehydratase (n-C16:0) (EC 4.2.1.59), no gene assigned.
- H+ + NADH + trans-Hexadec-2-enoyl-[acyl-carrier protein] → NAD+ + Palmitoyl-ACP (n-C16:0ACP) in the cytosol. enoyl-[acyl-carrier-protein] reductase (NADH) (n-C16:0) (EC 1.3.1.9), encoded by SEVCU123_RS02180.
- H+ + Malonyl-[acyl-carrier protein] + Palmitoyl-ACP (n-C16:0ACP) → 3-Oxooctadecanoyl-[acyl-carrier protein] + acyl carrier protein + CO2 in the cytosol. 3-oxoacyl-[acyl-carrier-protein] synthase (n-C18:0) (EC 2.3.1.41), encoded by SEVCU123_RS01510 and SEVCU123_RS01505.
- 3-Oxooctadecanoyl-[acyl-carrier protein] + H+ + NADPH ⇌ (R)-3-Hydroxyoctadecanoyl-[acyl-carrier protein] + NADP+ in the cytosol. 3-oxoacyl-[acyl-carrier-protein] reductase (n-C18:0) (EC 1.1.1.100), encoded by SEVCU123_RS05260 or SEVCU123_RS08975 or SEVCU123_RS07835 or SEVCU123_RS08980.
- (R)-3-Hydroxyoctadecanoyl-[acyl-carrier protein] → H2O + trans-octadec-2-enoyl-[acyl-carrier protein] in the cytosol. 3-hydroxyacyl-[acyl-carrier-protein] dehydratase (n-C18:0) (EC 4.2.1.59), no gene assigned.
- H+ + NADH + trans-octadec-2-enoyl-[acyl-carrier protein] → NAD+ + Octadecanoyl-ACP (n-C18:0ACP) in the cytosol. enoyl-[acyl-carrier-protein] reductase (NADH) (n-C18:0) (EC 1.3.1.9), encoded by SEVCU123_RS02180.
- arachidyl coenzyme A + H2O ⇌ arachidate + CoA + H+ in the cytosol. Palmitoyl Coenzyme A Hydrolase, encoded by WP_001831194.1.